Leaf359 (apachecolab/GEM-Generation-Pipeline): Citric acid cycle
Organism: an organism or community that the file does not name
16 reactions and 15 genes.

1. Fumarate reductase, EC 1.3.99.1
   2-Demethylmenaquinol 8 + Fumarate => 2-Demethylmenaquinone 8 + Succinate  (cytosol)

2. Succinyl-CoA synthetase (ADP-forming), EC 6.2.1.5
   ATP + CoA + Succinate <=> ADP + Phosphate + Succinyl-CoA  (cytosol)
   Genes: WP_056073732.1 or (WP_056070435.1 and WP_056073732.1)

3. FRD5, EC 1.3.99.1
   Fumarate + Menaquinol 6 => Menaquinone 6 + Succinate  (cytosol)

4. Succinate dehyrdogenase
   FADH2 + Ubiquinone-8 => FAD + Ubiquinol-8  (cytosol)
   Genes: WP_056072279.1

5. Aconitate hydratase, EC 4.2.1.3
   Citrate <=> Isocitrate  (cytosol)
   Genes: WP_056066331.1 or WP_056069359.1

6. Aconitase (half-reaction B, Isocitrate hydro-lyase), EC 4.2.1.3
   Cis-Aconitate + H_2O <=> Isocitrate  (cytosol)
   Genes: WP_056066331.1

7. Isocitrate dehydrogenase (NADP), EC 1.1.1.42
   Isocitrate + NADP+ <=> 2-Oxoglutarate + CO_2 + NADPH  (cytosol)
   Genes: WP_056070455.1

8. 2-Oxogluterate dehydrogenase, EC 1.2.1.52, 1.2.4.2, 1.8.1.4, 2.3.1.61
   2-Oxoglutarate + CoA + NAD+ => CO_2 + NADH + Succinyl-CoA  (cytosol)
   Genes: WP_056070867.1 or WP_056071793.1 or (WP_056071793.1 and WP_056071796.1) or (WP_056066537.1 and WP_056071793.1 and WP_056071796.1)

9. Aconitase (half-reaction A, Citrate hydro-lyase), EC 4.2.1.3
   Citrate <=> Cis-Aconitate + H_2O  (cytosol)
   Genes: WP_056066331.1

10. Citrate synthase, EC 2.3.3.1, 2.3.3.16, 2.3.3.3
   Acetyl-CoA + H_2O + Oxaloacetate => Citrate + CoA + H+  (cytosol)
   Genes: WP_056068774.1

11. Fumarase, EC 4.2.1.2
   Fumarate + H_2O <=> L-Malate  (cytosol)
   Genes: WP_056073260.1

12. (S)-Malate:(acceptor) oxidoreductase, EC 1.1.5.4
   FAD + L-Malate => FADH2 + Oxaloacetate  (cytosol)
   Genes: WP_056070113.1

13. Malate dehydrogenase, EC 1.1.1.299, 1.1.1.37
   L-Malate + NAD+ <=> H+ + NADH + Oxaloacetate  (cytosol)
   Genes: WP_056072875.1

14. Phosphoenolpyruvate carboxykinase, EC 4.1.1.49
   ATP + Oxaloacetate => ADP + CO_2 + Phosphoenolpyruvate  (cytosol)
   Genes: WP_056071887.1

15. Malate dehydrogenase (ubiquinone 8 as acceptor)
   L-Malate + Ubiquinone-8 => Oxaloacetate + Ubiquinol-8  (cytosol)
   Genes: WP_056070113.1

16. Malate dehydrogenase (menaquinone 8 as acceptor)
   L-Malate + Menaquinone 8 => Menaquinol 8 + Oxaloacetate  (cytosol)
   Genes: WP_056070113.1

Genes: WP_056066331.1, WP_056069359.1, WP_056070867.1, WP_056071793.1, WP_056071796.1, WP_056066537.1, WP_056068774.1, WP_056070113.1, WP_056073260.1, WP_056070455.1, WP_056072875.1, WP_056071887.1, WP_056072279.1, WP_056073732.1, WP_056070435.1